Cardiolipin Biosynthesis CL(10:0/12:0/i-17:0/18:0) (SMP0598718)

Organism: Rattus norvegicus
Category: Metabolite Pathway / Metabolic
Propagated by homology from SMP0176884

Summary:
Cardiolipin (CL) is an important component of the inner mitochondrial membrane where it constitutes about 20% of the total lipid composition. It is essential for the optimal function of numerous enzymes that are involved in mitochondrial energy metabolism (Wikipedia). Cardiolipin biosynthesis occurs mainly in the mitochondria, but there also exists an alternative synthesis route for CDP-diacylglycerol that takes place in the endoplasmic reticulum. This second route may supplement this pathway. All membrane-localized enzymes are coloured dark green in the image. First, dihydroxyacetone phosphate (or glycerone phosphate) from glycolysis is used by the cytosolic enzyme glycerol-3-phosphate dehydrogenase [NAD(+)] to synthesize sn-glycerol 3-phosphate. Second, the mitochondrial outer membrane enzyme glycerol-3-phosphate acyltransferase esterifies an acyl-group to the sn-1 position of sn-glycerol 3-phosphate to form 1-acyl-sn-glycerol 3-phosphate (lysophosphatidic acid or LPA). Third, the enzyme 1-acyl-sn-glycerol-3-phosphate acyltransferase converts LPA into phosphatidic acid (PA or 1,2-diacyl-sn-glycerol 3-phosphate) by esterifying an acyl-group to the sn-2 position of the glycerol backbone. PA is then transferred to the inner mitochondrial membrane to continue cardiolipin synthesis. Fourth, magnesium-dependent phosphatidate cytidylyltransferase catalyzes the conversion of PA into CDP-diacylglycerol. Fifth, CDP-diacylglycerol--glycerol-3-phosphate 3-phosphatidyltransferase synthesizes phosphatidylglycerophosphate (PGP). Sixth, phosphatidylglycerophosphatase and protein-tyrosine phosphatase dephosphorylates PGP to form phosphatidylglycerol (PG). Last, cardiolipin synthase catalyzes the synthesis of cardiolipin by transferring a phosphatidyl group from a second CDP-diacylglycerol to PG. It requires a divalent metal cation cofactor.

References:
PMID 15057822, PMID 22673903, PMID 15489334, PMID 15632090